Tryptophan metabolism in Homo sapiens
Subsystem of blankName (saracardoso/Metabolic_Models), a genome-scale metabolic model of Homo sapiens. It holds 14 reactions and 19 genes.

reaction | equation | compartment | EC | gene rule | PMID
MAR03164 | crotonyl-CoA + H2O => (S)-3-hydroxybutyryl-CoA | mitochondria | 4.2.1.17 | HADHA and EHHADH and ECHS1 | 1735445, 8012501, 8188243, 13295248
MAR03166 | (S)-3-hydroxybutyryl-CoA + NAD+ => acetoacetyl-CoA + H+ + NADH | mitochondria | 1.1.1.35, 1.1.1.211 | HSD17B10 and HADHA and HADH | 10231530, 10329704, 1651711, 1735445, 6773478, 7150615, 8188243, 8687463, 9553139, 8687463, 10231530
MAR03885 | acetoacetyl-CoA + CoA <=> 2 acetyl-CoA | mitochondria | 2.3.1.9 | ACAT1 | 10064897, 10806397, 1121274, 11330060, 15733928, 1679347, 16927236, 17236799, 1735445, 1979337, 3194209, 6131897, 6378901, 7911016, 8241273, 3709573
MAR04250 | 2-amino-3-carboxymuconate semialdehyde => H+ + H2O + quinolinate | cytosol | - | - | - Closed in the default model.
MAR08091 | 3-hydroxy-L-kynurenine + H+ => 3-hydroxykynurenamine + CO2 | cytosol | 4.1.1.28 | DDC | -
MAR08092 | 3-hydroxykynurenamine + O2 => 4,8-dihydroxyquinoline + H+ + H2O2 + NH3 | cytosol | 1.4.3.4 | MAOB or MAOA | -
MAR08563 | H2O + indole-3-acetaldehyde + NAD+ => 2 H+ + indoleacetate + NADH | mitochondria | 1.2.1.4, 1.2.1.5 | ALDH2 or ALDH1B1 or ALDH7A1 | - Closed in the default model.
MAR08564 | AKG + kynurenine => 4-(2-aminophenyl)-2,4-dioxobutanoate + glutamate | cytosol | 2.6.1.7 | AADAT or KYAT3 or KYAT1 | - Closed in the default model.
MAR08565 | 4-(2-aminophenyl)-2,4-dioxobutanoate => 4-hydroxy-2-quinolinecarboxylic acid + H2O | cytosol | - | - | - Closed in the default model.
MAR08566 | H+ + melatonin + NADPH + O2 => 6-hydroxymelatonin + H2O + NADP+ | cytosol | 1.14.14.1 | CYP1B1 or CYP1A1 or CYP1A2 or CYP2C19 | - Closed in the default model.
RE2426C | H2O + melatonin => 6-hydroxymelatonin + 2 H+ | cytosol | 3.4.21.59 | - | 12044950 Closed in the default model.
RE2439C | 4 H+ + 3 melatonin + 4 O2- => 3 formyl-N-acetyl-5-methoxykynurenamine + 2 H2O | cytosol | 2.5.1.18 | - | 12044950
RE2601C | H2O + melatonin => H+ + melatonin radical | cytosol | 3.4.15.1 | - | 12044950 Closed in the default model.
RE2746C | melatonin radical => cyclic-3-hydroxymelatonin + H+ | cytosol | - | - | 12044950 Closed in the default model.